Purine metabolism in Neisseria gonorrhoeae (strain ATCC 700825 / FA 1090)
Subsystem of Path2Models BMID000000141702, a genome-scale metabolic model of Neisseria gonorrhoeae (strain ATCC 700825 / FA 1090). It holds 71 reactions and 74 genes.
The model assigns no subsystems; reactions are grouped by the KEGG pathway of their KEGG reaction, so a group may be only a fragment of its pathway. Arrows are two-way because the pipeline did not curate directions.

1. ATP:pyruvate 2-O-phosphotransferase, EC 2.7.1.40
   pyruvate + ATP <=> H(+) + ADP + phosphoenolpyruvate  (intracellular)
   Genes: NGO1881 or NGO0597 or NGO0200 or MetaCyc_GI2G_1786_MONOMER
   KEGG R00200

2. GTP:pyruvate 2-O-phosphotransferase, EC 2.7.1.40
   H(+) + pyruvate + GTP <=> H(+) + GDP(2-) + phosphoenolpyruvate  (intracellular)
   Genes: NGO1881 or NGO0597
   KEGG R00430

3. 2'-Deoxyguanosine 5'-diphosphate:oxidized-thioredoxin 2'-oxidoreductase, EC 1.17.4.1
   thioredoxin + GDP(2-) <=> thioredoxin disulfide + H2O + dGDP  (intracellular)
   Genes: NGO0614 or NGO0615
   KEGG R02019

4. ATP:dGMP phosphotransferase, EC 2.7.4.12, 2.7.4.8
   dGDP + ADP <=> ATP + dGMP(2-)  (intracellular)
   Genes: NGO1310
   KEGG R02090

5. 2'-Deoxyguanosine 5'-monophosphate phosphohydrolase, EC 3.1.3.2, 3.1.3.31, 3.1.3.5, 3.1.3.6, 3.6.1.11
   H2O + dGMP(2-) <=> 2'-deoxyguanosine + phosphate  (intracellular)
   Genes: NGO1058
   KEGG R01968

6. ATP:deoxyguanosine 5'-phosphotransferase, EC 2.7.1.113, 2.7.1.74
   H(+) + dGMP(2-) + ADP <=> ATP + 2'-deoxyguanosine  (intracellular)
   Genes: NGO1058
   KEGG R01967

7. 2'-Deoxyguanosine 5'-triphosphate diphosphohydrolase, EC 3.5.4.25, 3.6.1.-, 3.6.1.19, 3.6.1.23, 3.6.1.55, 3.6.1.56
   H2O + dGTP(3-) <=> H(+) + diphosphate(3-) + dGMP(2-)  (intracellular)
   Genes: NGO0221
   KEGG R01855

8. 5-phosphoribosylamine:diphosphate phospho-alpha-D-ribosyltransferase (glutamate-amidating), EC 2.4.2.14
   H2O + L-glutamine zwitterion + 5-phosphoribosyl diphosphate <=> diphosphate(3-) + 5-phosphonato-D-ribosylaminium(1-) + L-glutamate  (intracellular)
   Genes: NGO0263 or MetaCyc_GI2G_246_MONOMER
   KEGG R01072

9. Xanthosine-5'-phosphate:L-glutamine amido-ligase (AMP-forming), EC 6.3.4.1, 6.3.5.2
   H2O + 5'-xanthylate(2-) + ATP + L-glutamine zwitterion <=> 2 H(+) + diphosphate(3-) + GMP(3-) + AMP + L-glutamate  (intracellular)
   Genes: NGO2164 or MetaCyc_GI2G_2052_MONOMER
   KEGG R01231

10. 5'-Phosphoribosylformylglycinamide:L-glutamine amido-ligase (ADP-forming), EC 6.3.5.3
   H2O + ATP + L-glutamine zwitterion + N(2)-formyl-N(1)-(5-phospho-D-ribosyl)glycinamide(2-) <=> H(+) + 2-(Formamido)-N1-(5-prime-phosphoribosyl)acetamidine + ADP + L-glutamate + phosphate  (intracellular)
   Genes: NGO1183 or MetaCyc_GI2G_1095_MONOMER
   KEGG R04463

11. 2-(Formamido)-N1-(5-phosphoribosyl)acetamidine cyclo-ligase (ADP-forming), EC 6.3.3.1
   H(+) + ATP + 2-(Formamido)-N1-(5-prime-phosphoribosyl)acetamidine <=> H(+) + 5-amino-1-(5-phosphonato-D-ribosyl)imidazol-3-ium + ADP + phosphate  (intracellular)
   Genes: NGO0526 or MetaCyc_GI2G_504_MONOMER
   KEGG R04208

12. 5-amino-1-(5-phospho-D-ribosyl)imidazole:carbon-dioxide ligase (ADP-forming), EC 6.3.4.18
   2 H(+) + 5-carboxylatoamino-1-(5-O-phosphonato-D-ribosyl)imidazole(3-) + ADP + phosphate <=> ATP + 5-amino-1-(5-phosphonato-D-ribosyl)imidazol-3-ium + bicarbonate  (intracellular)
   Genes: NGO0875 or MetaCyc_GI2G_818_MONOMER
   KEGG R07404

13. 1-(5-phospho-D-ribosyl)-5-amino-4-imidazolecarboxylate carboxy-lyase, EC 4.1.1.21
   2 H(+) + 5-amino-1-(5-phosphonato-D-ribosyl)imidazole-4-carboxylate <=> CO(2) + 5-amino-1-(5-phosphonato-D-ribosyl)imidazol-3-ium  (intracellular)
   Genes: MetaCyc_GI2G_705_MONOMER or MetaCyc_GI2G_818_MONOMER
   KEGG R04209

14. ATP:carbamate phosphotransferase, EC 2.7.2.2
   2 H(+) + carbamoyl phosphate(2-) + ADP <=> CO(2) + NH4(+) + ATP  (intracellular)
   KEGG R00150

15. Xanthosine-5'-phosphate:ammonia ligase (AMP-forming), EC 6.3.4.1, 6.3.5.2
   2 H(+) + diphosphate(3-) + GMP(3-) + AMP <=> NH4(+) + 5'-xanthylate(2-) + ATP  (intracellular)
   Genes: NGO2164 or MetaCyc_GI2G_2052_MONOMER
   KEGG R01230

16. IMP:NAD+ oxidoreductase, EC 1.1.1.205
   H(+) + NADH(2-) + 5'-xanthylate(2-) <=> IMP(2-) + H2O + NAD(+)  (intracellular)
   Genes: NGO0799 or MetaCyc_GI2G_753_MONOMER
   KEGG R01130

17. IMP:L-aspartate ligase (GDP-forming), EC 6.3.4.4
   H(+) + IMP(2-) + L-aspartate(1-) + GTP <=> 2 H(+) + GDP(2-) + N(6)-(1,2-dicarboxylatoethyl)-AMP(4-) + phosphate  (intracellular)
   Genes: NGO0398 or MetaCyc_GI2G_377_MONOMER
   KEGG R01135

18. N6-(1,2-dicarboxyethyl)AMP AMP-lyase (fumarate-forming), EC 4.3.2.2
   AMP + fumarate(2-) <=> N(6)-(1,2-dicarboxylatoethyl)-AMP(4-)  (intracellular)
   Genes: NGO1711 or MetaCyc_GI2G_1607_MONOMER
   KEGG R01083

19. ATP:GMP phosphotransferase, EC 2.7.4.8
   H(+) + GMP(3-) + ATP <=> GDP(2-) + ADP  (intracellular)
   Genes: NGO1310 or MetaCyc_GI2G_1225_MONOMER
   KEGG R00332

20. guanosine-3',5'-bis(diphosphate) 3'-diphosphohydrolase, EC 3.1.7.2
   H(+) + guanosine 3',5'-bis(diphosphate) + H2O <=> diphosphate(3-) + GDP(2-)  (intracellular)
   Genes: NGO1308 or MetaCyc_GI2G_1223_MONOMER
   KEGG R00336

21. polyribonucleotide:phosphate guanylyltransferase, EC 2.7.7.8
   A 3'-phosphopolynucleotide + phosphate <=> GDP(2-) + A 3'-phosphopolynucleotide  (intracellular)
   Genes: NGO0335
   KEGG R00439

22. polyribonucleotide:phosphate adenylyltransferase, EC 2.7.7.8
   A 3'-phosphopolynucleotide + phosphate <=> A 3'-phosphopolynucleotide + ADP  (intracellular)
   Genes: NGO0335
   KEGG R00437

23. ATP:polynucleotide adenylyltransferase, EC 2.7.7.19, 2.7.7.48, 2.7.7.6
   ATP + A 3'-phosphopolynucleotide <=> diphosphate(3-) + A 3'-phosphopolynucleotide  (intracellular)
   Genes: NGO1309 or NGO1818 or NGO1850 or NGO1851
   KEGG R00435

24. GTP:RNA guanylyltransferase (DNA-directed), EC 2.7.7.48, 2.7.7.6
   A 3'-phosphopolynucleotide + GTP <=> diphosphate(3-) + A 3'-phosphopolynucleotide  (intracellular)
   Genes: NGO1309 or NGO1818 or NGO1850 or NGO1851
   KEGG R00441

25. Deoxyadenosine 5'-triphosphate:DNA deoxynucleotidyltransferase (DNA-directed), EC 2.7.7.7
   diphosphate(3-) + DNA <=> dATP + DNA  (intracellular)
   Genes: NGO0002 or NGO0078 or NGO0283 or NGO0347 or NGO0743 or NGO0973 or NGO1226 or NGO2103
   KEGG R00375

26. ATP:dADP phosphotransferase, EC 2.7.4.6
   ATP + dADP <=> dATP + ADP  (intracellular)
   Genes: NGO0597 or NGO1881 or MetaCyc_GI2G_567_MONOMER
   KEGG R01137

27. dATP:pyruvate 2-O-phosphotransferase, EC 2.7.1.40
   pyruvate + dATP <=> H(+) + dADP + phosphoenolpyruvate  (intracellular)
   Genes: NGO1881 or NGO0597
   KEGG R01138

28. 2'-Deoxyadenosine 5'-diphosphate:oxidized-thioredoxin 2'-oxidoreductase, EC 1.17.4.1
   thioredoxin + ADP <=> thioredoxin disulfide + H2O + dADP  (intracellular)
   Genes: NGO0614 or NGO0615 or MetaCyc_GI2G_581_MONOMER or MetaCyc_GI2G_582_MONOMER
   KEGG R02017

29. ATP:dAMP phosphotransferase, EC 2.7.4.11, 2.7.4.3
   dADP + ADP <=> ATP + dAMP  (intracellular)
   Genes: NGO0400
   KEGG R01547

30. 2'-Deoxyadenosine 5'-monophosphate phosphohydrolase, EC 3.1.3.5
   H2O + dAMP <=> 2'-deoxyadenosine + phosphate  (intracellular)
   Genes: NGO1058
   KEGG R02088

31. ATP:deoxyadenosine 5'-phosphotransferase, EC 2.7.1.74, 2.7.1.76
   H(+) + dAMP + ADP <=> ATP + 2'-deoxyadenosine  (intracellular)
   Genes: NGO1058
   KEGG R02089

32. dGTP:pyruvate 2-O-phosphotransferase, EC 2.7.1.40
   pyruvate + dGTP(3-) <=> H(+) + dGDP + phosphoenolpyruvate  (intracellular)
   Genes: NGO1881 or NGO0597
   KEGG R01858

33. ATP:dGDP phosphotransferase, EC 2.7.4.6
   H(+) + ATP + dGDP <=> dGTP(3-) + ADP  (intracellular)
   Genes: NGO0597 or NGO1881 or MetaCyc_GI2G_567_MONOMER
   KEGG R01857

34. Deoxyguanosine 5'-triphosphate:DNA deoxynucleotidyltransferase (DNA-directed), EC 2.7.7.7
   diphosphate(3-) + DNA <=> dGTP(3-) + DNA  (intracellular)
   Genes: NGO0002 or NGO0078 or NGO0283 or NGO0347 or NGO0743 or NGO0973 or NGO1226 or NGO2103
   KEGG R00376

35. AMP:diphosphate phospho-D-ribosyltransferase, EC 2.4.2.7, 2.4.2.8
   adenine + 5-phosphoribosyl diphosphate <=> diphosphate(3-) + AMP  (intracellular)
   Genes: NGO1311 or MetaCyc_GI2G_1226_MONOMER
   KEGG R00190

36. IMP:diphosphate phospho-D-ribosyltransferase, EC 2.4.2.8
   hypoxanthine + 5-phosphoribosyl diphosphate <=> diphosphate(3-) + IMP(2-)  (intracellular)
   Genes: NGO2035 or MetaCyc_GI2G_1936_MONOMER
   KEGG R01132

37. Inosine 5'-monophosphate phosphohydrolase, EC 3.1.3.1, 3.1.3.31, 3.1.3.5
   inosine + phosphate <=> IMP(2-) + H2O  (intracellular)
   Genes: NGO1058
   KEGG R01126

38. Inosine 5'-triphosphate pyrophosphohydrolase, EC 3.6.1.-, 3.6.1.19, 3.6.1.8
   H2O + ITP(3-) <=> H(+) + diphosphate(3-) + IMP(2-)  (intracellular)
   Genes: NGO0221
   KEGG R00720

39. IMP 1,2-hydrolase (decyclizing), EC 2.1.2.3, 3.5.4.10
   IMP(2-) + H2O <=> 5-formamido-1-(5-phospho-D-ribosyl)imidazole-4-carboxamide(2-)  (intracellular)
   Genes: NGO1466 or MetaCyc_GI2G_1371_MONOMER
   KEGG R01127

40. 10-Formyltetrahydrofolate:5'-phosphoribosyl-5-amino-4-imidazolecarboxamide formyltransferase, EC 2.1.2.3
   10-formyltetrahydrofolate(2-) + 5-amino-1-(5-phospho-D-ribosyl)imidazole-4-carboxamide(2-) <=> 5-formamido-1-(5-phospho-D-ribosyl)imidazole-4-carboxamide(2-) + (6S)-5,6,7,8-tetrahydrofolate  (intracellular)
   Genes: NGO1466 or NGO0062 or NGO1224 or MetaCyc_GI2G_1371_MONOMER
   KEGG R04560

41. 5-formaminoimidazole-4-carboxamide-1-beta-D-ribofuranosyl 5'-monophosphate synthetase, EC 6.3.4.-
   ATP + 5-amino-1-(5-phospho-D-ribosyl)imidazole-4-carboxamide(2-) + formate <=> 5-formamido-1-(5-phospho-D-ribosyl)imidazole-4-carboxamide(2-) + ADP + phosphate  (intracellular)
   Genes: NGO1466
   KEGG R06975

42. 10-Formyltetrahydrofolate:5'-phosphoribosylglycinamide formyltransferase, EC 2.1.2.2
   H(+) + N(2)-formyl-N(1)-(5-phospho-D-ribosyl)glycinamide(2-) + (6S)-5,6,7,8-tetrahydrofolate <=> 10-formyltetrahydrofolate(2-) + N(1)-(5-phospho-D-ribosyl)glycinamide(1-)  (intracellular)
   Genes: NGO1224 or NGO0062 or NGO1466 or MetaCyc_GI2G_1135_MONOMER
   KEGG R04325

43. 5-Phospho-D-ribosylamine:glycine ligase (ADP-forming), EC 6.3.4.13
   H(+) + N(1)-(5-phospho-D-ribosyl)glycinamide(1-) + ADP + phosphate <=> glycine + ATP + 5-phosphonato-D-ribosylaminium(1-)  (intracellular)
   Genes: NGO1939 or MetaCyc_GI2G_1841_MONOMER
   KEGG R04144

44. 5'-Inosinate phosphoribohydrolase, EC 3.2.2.12
   hypoxanthine + D-ribose 5-phosphate <=> IMP(2-) + H2O  (intracellular)
   Genes: NGO2035
   KEGG R01128

45. XMP:pyrophosphate phosphoribosyltransferase, EC 2.4.2.22, 2.4.2.8
   9H-xanthine + 5-phosphoribosyl diphosphate <=> diphosphate(3-) + 5'-xanthylate(2-)  (intracellular)
   Genes: NGO2035
   KEGG R02142

46. GMP:diphosphate 5-phospho-alpha-D-ribosyltransferase, EC 2.4.2.22, 2.4.2.7, 2.4.2.8
   guanine + 5-phosphoribosyl diphosphate <=> diphosphate(3-) + GMP(3-)  (intracellular)
   Genes: NGO2035 or NGO1311 or MetaCyc_GI2G_1936_MONOMER
   KEGG R01229

47. Guanosine 5'-monophosphate phosphohydrolase, EC 3.1.3.1, 3.1.3.2, 3.1.3.25, 3.1.3.31, 3.1.3.5, 3.1.3.6, 3.6.1.11
   guanosine + phosphate <=> GMP(3-) + H2O  (intracellular)
   Genes: NGO1058
   KEGG R01227

48. GTP diphosphohydrolase (diphosphate-forming), EC 3.5.4.25, 3.6.1.19, 3.6.1.55, 3.6.1.8, 3.6.1.9
   H2O + GTP <=> H(+) + diphosphate(3-) + GMP(3-)  (intracellular)
   Genes: NGO0221
   KEGG R00426

49. XTP pyrophosphohydrolase, EC 3.6.1.-, 3.6.1.19
   H(+) + diphosphate(3-) + 5'-xanthylate(2-) <=> XTP(3-) + H2O  (intracellular)
   Genes: NGO0221
   KEGG R02720

50. 2'-Deoxyinosine-5'-triphosphate pyrophosphohydrolase, EC 3.6.1.-, 3.6.1.19
   dITP + H2O <=> H(+) + diphosphate(3-) + dIMP  (intracellular)
   Genes: NGO0221
   KEGG R03531

51. 1-(5'-Phosphoribosyl)-5-amino-4-imidazolecarboxamide:pyrophosphate phosphoribosyltransferase, EC 2.4.2.7
   5-phosphoribosyl diphosphate + 5-amino-4-imidazolecarboxyamide <=> diphosphate(3-) + 5-amino-1-(5-phospho-D-ribosyl)imidazole-4-carboxamide(2-)  (intracellular)
   Genes: NGO1311
   KEGG R04378

52. 1-(5'-Phosphoribosyl)-5-amino-4-(N-succinocarboxamide)-imidazole AMP-lyase, EC 4.3.2.2
   (2S)-2-[5-amino-1-(5-O-phosphonato-beta-D-ribosyl)imidazole-4-carboxamido]succinate <=> 5-amino-1-(5-phospho-D-ribosyl)imidazole-4-carboxamide(2-) + fumarate(2-)  (intracellular)
   Genes: NGO1711 or MetaCyc_GI2G_1607_MONOMER
   KEGG R04559

53. Xanthosine 5'-phosphate phosphohydrolase, EC 3.1.3.5
   H2O + 5'-xanthylate(2-) <=> xanthosine + phosphate  (intracellular)
   Genes: NGO1058
   KEGG R02719

54. ATP:GDP phosphotransferase, EC 2.7.4.6, 2.7.4.8
   H(+) + GTP + ADP <=> ATP + GDP(2-)  (intracellular)
   Genes: NGO0597 or NGO1881 or MetaCyc_GI2G_567_MONOMER
   KEGG R00330

55. GTP phosphohydrolase, EC 3.6.1.15, 3.6.1.3, 3.6.1.5, 3.6.5.-, 3.6.5.1, 3.6.5.2, 3.6.5.3, 3.6.5.4, 3.6.5.5, 3.6.5.6, 3.6.5.n1
   H(+) + H2O + GTP <=> H(+) + GDP(2-) + phosphate  (intracellular)
   Genes: MetaCyc_GI2G_1888_MONOMER or MetaCyc_GI2G_1743_MONOMER or MetaCyc_GI2G_1760_MONOMER
   KEGG R00335

56. ATP:D-ribose-5-phosphate diphosphotransferase, EC 2.7.6.1
   H(+) + AMP + 5-phosphoribosyl diphosphate <=> ATP + D-ribose 5-phosphate  (intracellular)
   Genes: NGO0441 or MetaCyc_GI2G_420_MONOMER
   KEGG R01049

57. D-Ribose 1,5-phosphomutase, EC 5.4.2.2, 5.4.2.7
   alpha-D-ribose 1-phosphate(2-) <=> D-ribose 5-phosphate  (intracellular)
   Genes: NGO0375
   KEGG R01057

58. 1-(5-Phosphoribosyl)-5-amino-4-carboxyimidazole:L-aspartate ligase (ADP-forming), EC 6.3.2.6
   H(+) + (2S)-2-[5-amino-1-(5-O-phosphonato-beta-D-ribosyl)imidazole-4-carboxamido]succinate + ADP + phosphate <=> ATP + L-aspartate(1-) + 5-amino-1-(5-phosphonato-D-ribosyl)imidazole-4-carboxylate  (intracellular)
   Genes: NGO0333 or MetaCyc_GI2G_314_MONOMER
   KEGG R04591

59. 5-carboxyamino-1-(5-phospho-D-ribosyl)imidazole carboxymutase, EC 5.4.99.18
   5-amino-1-(5-phosphonato-D-ribosyl)imidazole-4-carboxylate <=> 5-carboxylatoamino-1-(5-O-phosphonato-D-ribosyl)imidazole(3-)  (intracellular)
   Genes: NGO0748 or MetaCyc_GI2G_705_MONOMER
   KEGG R07405

60. ATP:ADP phosphatransferase, EC 2.4.2.12, 2.7.4.6, 3.6.4.10
   ATP + ADP <=> ATP + ADP  (intracellular)
   Genes: NGO0597 or NGO1881
   KEGG R00124

61. ATP:AMP phosphotransferase, EC 2.7.4.3
   AMP + ATP <=> 2 ADP  (intracellular)
   Genes: NGO0400 or MetaCyc_GI2G_379_MONOMER
   KEGG R00127

62. ATP:IDP phosphotransferase, EC 2.7.4.6
   H(+) + ATP + IDP <=> ITP(3-) + ADP  (intracellular)
   Genes: NGO0597
   KEGG R00722

63. guanosine 3'-diphosphate 5'-triphosphate 5'-phosphohydrolase, EC 3.6.1.11, 3.6.1.40
   2 H(+) + guanosine 3',5'-bis(diphosphate) + phosphate <=> H(+) + guanosine 3'-diphosphate 5'-triphosphate + H2O  (intracellular)
   Genes: NGO1041 or MetaCyc_GI2G_958_MONOMER
   KEGG R03409

64. ATP:GTP 3'-diphosphotransferase, EC 2.7.6.5
   H(+) + AMP + guanosine 3'-diphosphate 5'-triphosphate <=> ATP + GTP  (intracellular)
   Genes: NGO1382 or MetaCyc_GI2G_1295_MONOMER
   KEGG R00429

65. P1,P4-bis(5'-adenosyl)-tetraphosphate nucleotidebisphosphohydrolase, EC 3.6.1.41
   2 H(+) + 2 ADP <=> P(1),P(4)-bis(5'-adenosyl) tetraphosphate(4-) + H2O  (intracellular)
   Genes: NGO0231 or MetaCyc_GI2G_215_MONOMER
   KEGG R00125

66. ATP:dIDP phosphotransferase, EC 2.7.4.6
   dIDP + ATP <=> dITP + ADP  (intracellular)
   Genes: NGO0597
   KEGG R03530

67. ATP:adenosine 5'-phosphotransferase, EC 2.7.1.20, 2.7.1.74
   H(+) + AMP + ADP <=> adenosine + ATP  (intracellular)
   Genes: NGO1058
   KEGG R00185

68. Adenosine 5'-monophosphate phosphohydrolase, EC 3.1.3.1, 3.1.3.2, 3.1.3.31, 3.1.3.5, 3.1.3.6, 3.6.1.11, 3.6.1.5, 3.6.1.9
   adenosine + phosphate <=> AMP + H2O  (intracellular)
   Genes: NGO1058
   KEGG R00183

69. Adenosine:phosphate alpha-D-ribosyltransferase, EC 2.4.2.1, 2.4.2.28
   adenosine + phosphate <=> adenine + alpha-D-ribose 1-phosphate(2-)  (intracellular)
   KEGG R01561

70. guanosine:phosphate alpha-D-ribosyltransferase, EC 2.4.2.1, 2.4.2.15
   guanine + alpha-D-ribose 1-phosphate(2-) <=> guanosine + phosphate  (intracellular)
   KEGG R02147

71. ATP phosphohydrolase, EC 3.6.3.6
   H2O + ATP <=> H(+) + ADP + phosphate  (intracellular)
   Genes: MetaCyc_GI2G_49_MONOMER
   KEGG R00086